One subsystem of Path2Models BMID000000140668, a genome-scale metabolic model of Arthrobacter aurescens (strain TC1): 2 reactions and 1 gene.
The model assigns no subsystems; reactions are grouped by the KEGG pathway of their KEGG reaction, so a group may be only a fragment of its pathway. Arrows are two-way because the pipeline did not curate directions.

- H(+) + phosphoethanolamine + 1-O-(alk-1-enyl)-2-O-acylglycerol <=> 1-(alk-1-enyl)-2-acyl-sn-glycero-3-phosphoethanolamine + H2O in the intracellular. Plasmenylethanolamine ethanolamine phosphohydrolase (EC 3.1.4.3), encoded by AAur_3036.
- H(+) + 1-(alk-1-enyl)-2-acyl-sn-glycero-3-phosphoethanolamine + CMP <=> 1-O-(alk-1-enyl)-2-O-acylglycerol + CDP-ethanolamine(1-) in the intracellular. R07384 (EC 2.7.8.1), encoded by AAur_3036.

Subsystem: Ether lipid metabolism